Glutathione metabolism in Corynebacterium pseudotuberculosis 42/02-A
Subsystem of Path2Models BMID000000142096, a genome-scale metabolic model of Corynebacterium pseudotuberculosis 42/02-A. It holds 7 reactions and 6 genes.
The model assigns no subsystems; reactions are grouped by the KEGG pathway of their KEGG reaction, so a group may be only a fragment of its pathway. Arrows are two-way because the pipeline did not curate directions.

reaction | equation | compartment | EC | gene rule | PMID
6-phospho-D-gluconate:NADP+ 2-oxidoreductase (decarboxylating) | CO(2) + D-ribulose 5-phosphate(2-) + NADPH <=> 6-phosphonatooxy-D-gluconate + NADP(+) | intracellular | 1.1.1.-, 1.1.1.44 | Cp4202_0997 | -
D-glucose-6-phosphate:NADP+ 1-oxidoreductase | H(+) + 6-O-phosphono-D-glucono-1,5-lactone + NADPH <=> NADP(+) + beta-D-glucose 6-phosphate(2-) | intracellular | 1.1.1.49 | Cp4202_1091 | -
Isocitrate:NADP+ oxidoreductase (decarboxylating) | CO(2) + 2-oxoglutarate + NADPH <=> NADP(+) + isocitrate(3-) | intracellular | 1.1.1.42 | Cp4202_0451 | -
glutathione:NADP+ oxidoreductase | H(+) + glutathione disulfide(2-) + NADPH <=> NADP(+) + 2 glutathione | intracellular | 1.6.4.2, 1.8.1.7 | Cp4202_1284 | -
glutathione:hydrogen-peroxide oxidoreductase | hydrogen peroxide + 2 glutathione <=> glutathione disulfide(2-) + 2 H2O | intracellular | 1.11.1.9 | Cp4202_1720 | -
L-cysteinylglycine dipeptidase | H2O + L-cysteinylglycine <=> glycine + L-cysteine zwitterion | intracellular | 3.4.11.1, 3.4.11.2, 3.4.11.23, 3.4.13.-, 3.4.13.18, 3.4.13.3 | Cp4202_1423 | -
R04951 | H2O + R-S-Cysteinylglycine <=> S-alkyl-L-cysteine + glycine | intracellular | 3.4.11.1, 3.4.11.2, 3.4.11.23, 3.4.13.- | Cp4202_1423 | -